Selenoamino acid metabolism in Acinetobacter baumannii strain 480119.5
Subsystem of iCN718 strain model 480119.5, a genome-scale metabolic model of Acinetobacter baumannii strain 480119.5. It holds 7 reactions and 8 genes.

1. Selenocystathionine L-homocysteine-lyase (deaminating), cytosol (SELCYSTL), EC 4.4.1.8
   H2O + Selenocystathionine -> H+ + Ammonium + Pyruvate + Selenohomocysteine  (cytosol)
   Genes: ABAYE0405

2. Se-Adenosylselenohomocysteine hydrolase (SEAHCYSHYD_1), EC 3.3.1.1
   H2O + Se-Adenosylselenohomocysteine <-> Adenosine + H+ + Selenohomocysteine  (cytosol)
   Genes: ABAYE1142

3. Se-Adenosylselenohomocysteine hydrolase (SEAHCYSHYD), EC 3.3.1.1
   H2O + Se-Adenosylselenohomocysteine -> Adenosine + Selenohomocysteine  (cytosol)

4. Selenomethionine adenosyltransferase (SELMETAT), EC 2.5.1.6
   ATP C10H12N5O13P3 + H2O + Selenomethionine -> Phosphate + Diphosphate + Se-Adenosylselenomethionine  (cytosol)
   Genes: ABAYE2118

5. Selenate adenylyltransferase (SELADT), EC 2.7.7.4
   ATP C10H12N5O13P3 + H+ + Selenate <-> Adenylylselenate + Diphosphate  (cytosol)
   Genes: ABAYE2790 and ABAYE2791

6. O3-Acetyl-L-serine acetate-lyase (adding hydrogen sulfide), cytosol (ACSERL), EC 2.5.1.47
   O-Acetyl-L-serine + Selenide -> Acetate + 2 H+ + Selenocysteine  (cytosol)
   Genes: ABAYE3184 or ABAYE3696

7. Selenocysteine lyase (nadph) (SELCYSLY3)
   NADPH + Selenocysteine <-> L-Alanine + NADP+ + Selenide  (cytosol)
   Genes: ABAYE2250

Genes: ABAYE0405, ABAYE2118, ABAYE3184, ABAYE3696, ABAYE2790, ABAYE2791, ABAYE1142, ABAYE2250